One subsystem of Path2Models BMID000000141573, a genome-scale metabolic model of Burkholderia mallei (strain ATCC 23344): 4 reactions and 2 genes.
The model assigns no subsystems; reactions are grouped by the KEGG pathway of their KEGG reaction, so a group may be only a fragment of its pathway. Arrows are two-way because the pipeline did not curate directions.

- 2 Farnesyl diphosphate <=> diphosphate(3-) + presqualene diphosphate in the intracellular. farnesyl-diphosphate:farnesyl-diphosphate farnesyltransferase (EC 2.5.1.-, 2.5.1.103, 2.5.1.21, 2.5.1.96), encoded by BMAA1840.
- H(+) + presqualene diphosphate + NADPH <=> diphosphate(3-) + squalene + NADP(+) in the intracellular. presqualene-diphosphate diphosphate-lyase (reducing, squalene-forming) (EC 1.3.1.-, 1.3.1.96, 2.5.1.21), encoded by BMAA1840.
- squalene <=> hop-22(29)-ene in the intracellular. squalene mutase (cyclizing) (EC 5.4.99.17), encoded by BMAA2100.
- H2O + squalene <=> hopan-22-ol in the intracellular. squalene mutase (cyclizing) (EC 4.2.1.129, 5.4.99.17), encoded by BMAA2100.

Subsystem: Sesquiterpenoid and triterpenoid biosynthesis